# Metabolic pathways - Massilia endophytica (part 8 of 8)
KEGG pathway meny01100
Organism: Massilia endophytica (Prokaryotes > Bacteria > Betaproteobacteria > Massilia)
Genes are placed on KEGG's reference pathway by orthology. The organism may not use every step.

Further reactions:
- R-S-Glutathione <=> R-S-Cysteinylglycine. R-S-Glutathione + H2O <=> R-S-Cysteinylglycine + L-Glutamate (R03916, EC 2.3.2.2). Catalysed by gamma-glutamyltranspeptidase / glutathione hydrolase: ggt.
- R-S-Cysteinylglycine <=> S-Substituted L-cysteine. R-S-Cysteinylglycine + H2O <=> S-Substituted L-cysteine + Glycine (R04951, EC 3.4.11.1, 3.4.11.2). Catalysed by leucyl aminopeptidase: LSQ66_04215; aminopeptidase N: pepN.
- Glutathione <=> 5-Oxoproline + Cys-Gly. Glutathione <=> Cys-Gly + 5-Oxoproline (R11861, EC 4.3.2.7). Catalysed by glutathione-specific gamma-glutamylcyclotransferase: LSQ66_13505.
- Glutathione disulfide <=> Glutathione. Hydrogen peroxide + 2 Glutathione <=> Glutathione disulfide + 2 H2O (R00274, EC 1.11.1.9). Catalysed by glutathione peroxidase: LSQ66_01225, LSQ66_21575.
- Glutathione disulfide <=> Glutathione. 2 Glutathione + ROOH <=> Glutathione disulfide + H2O + ROH (R12578, EC 1.11.1.27). Catalysed by glutaredoxin/glutathione-dependent peroxiredoxin: LSQ66_01620.
- Nitroalkane <=> Nitrite. Ethylnitronate + Oxygen + Reduced FMN <=> Acetaldehyde + Nitrite + FMN + H2O (R00025, EC 1.13.12.16). Catalysed by nitronate monooxygenase: LSQ66_04490, LSQ66_21495, LSQ66_21780.
- Peptide <=> L-Proline. Peptide + H2O <=> L-Proline + Peptide (R00135, EC 3.4.11.5). Catalysed by proline iminopeptidase: pip (LSQ66_21190), LSQ66_24045.
- (R)-Malate <=> Pyruvate. (R)-Malate + NAD+ <=> Pyruvate + CO2 + NADH + H+ (R00215, EC 1.1.1.83). Catalysed by tartrate dehydrogenase/decarboxylase / D-malate dehydrogenase: LSQ66_20745.
- 4-Hydroxy-2-oxoglutarate <=> Glyoxylate. 4-Hydroxy-2-oxoglutarate <=> Pyruvate + Glyoxylate (R00470, EC 4.1.3.42). Catalysed by 2-dehydro-3-deoxyphosphogluconate aldolase / (4S)-4-hydroxy-2-oxoglutarate aldolase: eda.
- L-Asparagine <=> L-Aspartate. L-Asparagine + H2O <=> L-Aspartate + Ammonia (R00485, EC 3.5.1.1). Catalysed by L-asparaginase: LSQ66_22915; L-asparaginase / beta-aspartyl-peptidase: LSQ66_09410.
- L-Asparagine <=> L-Aspartate. ATP + L-Aspartate + L-Glutamine + H2O <=> AMP + Diphosphate + L-Asparagine + L-Glutamate (R00578, EC 6.3.5.4). Catalysed by asparagine synthase (glutamine-hydrolysing): LSQ66_20965, LSQ66_21010.
- ITP <=> IMP. ITP + H2O <=> IMP + Diphosphate (R00720, EC 3.6.1.66). Catalysed by XTP/dITP diphosphohydrolase: rdgB.
- ITP <=> IDP. ATP + IDP <=> ADP + ITP (R00722, EC 2.7.4.6). Catalysed by nucleoside-diphosphate kinase: ndk.
- Ethanol <=> Acetaldehyde. Ethanol + NAD+ <=> Acetaldehyde + NADH + H+ (R00754, EC 1.1.1.1). Catalysed by S-(hydroxymethyl)glutathione dehydrogenase / alcohol dehydrogenase: LSQ66_01060, LSQ66_23015.
- D-Ribose <=> D-Ribose 5-phosphate. ATP + D-Ribose <=> ADP + D-Ribose 5-phosphate (R01051, EC 2.7.1.15). Catalysed by ribokinase: rbsK (LSQ66_23625).
- ADP-ribose <=> D-Ribose 5-phosphate. ADP-ribose + H2O <=> AMP + D-Ribose 5-phosphate (R01054, EC 3.6.1.13, 3.6.1.-). Catalysed by ADP-ribose diphosphatase: LSQ66_13165.
- O-Acetyl-L-homoserine <=> L-Homocysteine. O-Acetyl-L-homoserine + Hydrogen sulfide <=> L-Homocysteine + Acetate (R01287, EC 2.5.1.49). Catalysed by O-acetylhomoserine (thiol)-lyase: LSQ66_08340, LSQ66_14605.
- Acyl-[acyl-carrier protein] <=> trans-2,3-Dehydroacyl-[acyl-carrier protein]. Acyl-[acyl-carrier protein] + NADP+ <=> trans-2,3-Dehydroacyl-[acyl-carrier protein] + NADPH + H+ (R01404, EC 1.3.1.10). Catalysed by enoyl-[acyl-carrier protein] reductase I: fabI.
- 5-Methylcytosine <=> Thymine. 5-Methylcytosine + H2O <=> Thymine + Ammonia (R01411, EC 3.5.4.1). Catalysed by cytosine/creatinine deaminase: LSQ66_16545.
- 1,4-beta-D-Xylan <=> D-Xylose. D-Xylose + 1,4-beta-D-Xylan <=> 1,4-beta-D-Xylan + H2O (R01433, EC 3.2.1.37). Catalysed by xylan 1,4-beta-xylosidase: LSQ66_03650, LSQ66_12095.
- D-Xylose <=> D-Xylonolactone. D-Xylose + NAD+ <=> D-Xylonolactone + NADH + H+ (R01429, EC 1.1.1.175). Catalysed by D-xylose 1-dehydrogenase: LSQ66_03630, LSQ66_11635, LSQ66_11945.
- D-Xylonolactone <=> D-Xylonate. D-Xylonolactone + H2O <=> D-Xylonate (R02427, EC 3.1.1.110). Catalysed by xylono-1,5-lactonase: LSQ66_03625, LSQ66_12020.
- D-Xylonate <=> 2-Dehydro-3-deoxy-D-xylonate. D-Xylonate <=> 2-Dehydro-3-deoxy-D-xylonate + H2O (R02429, EC 4.2.1.82). Catalysed by xylonate dehydratase: LSQ66_03620.
- Cob(I)alamin <=> Cobamide coenzyme. ATP + Cob(I)alamin <=> Triphosphate + Cobamide coenzyme (R01492, EC 2.5.1.17). Catalysed by cob(I)alamin adenosyltransferase: LSQ66_01175; cob(I)alamin adenosyltransferase: cobO.
- Deoxycytidine <=> dCMP. dCMP + H2O <=> Deoxycytidine + Orthophosphate (R01664, EC 3.1.3.5, 3.1.3.89). Catalysed by 5'-nucleotidase: LSQ66_01825; 5'/3'-nucleotidase: surE; 5'-nucleotidase: LSQ66_11265.
- Pyridoxal <=> Pyridoxamine. Pyridoxamine + H2O + Oxygen <=> Pyridoxal + Ammonia + Hydrogen peroxide (R01710, EC 1.4.3.5). Catalysed by pyridoxamine 5'-phosphate oxidase: pdxH.
- Pyridoxal <=> Pyridoxine. Pyridoxine + Oxygen <=> Pyridoxal + Hydrogen peroxide (R01711, EC 1.4.3.5). Catalysed by pyridoxamine 5'-phosphate oxidase: pdxH.
- (R)-S-Lactoylglutathione <=> (R)-Lactate. (R)-S-Lactoylglutathione + H2O <=> Glutathione + (R)-Lactate (R01736, EC 3.1.2.6). Catalysed by hydroxyacylglutathione hydrolase: gloB (LSQ66_08425).
- O-Acetyl-L-homoserine <=> L-Homoserine. Acetyl-CoA + L-Homoserine <=> CoA + O-Acetyl-L-homoserine (R01776, EC 2.3.1.31). Catalysed by homoserine O-acetyltransferase/O-succinyltransferase: LSQ66_00550.
- D-Glucosamine <=> D-Glucosamine 6-phosphate. ATP + D-Glucosamine <=> ADP + D-Glucosamine 6-phosphate (R01961, EC 2.7.1.8). Catalysed by glucosamine kinase: LSQ66_03215.
- O-Acetyl-L-homoserine <=> L-Homocysteine. O-Acetyl-L-homoserine + Thiosulfate + Thioredoxin + H+ <=> L-Homocysteine + Sulfite + Thioredoxin disulfide + Acetate (R02026). Catalysed by O-acetylhomoserine (thiol)-lyase: LSQ66_08340, LSQ66_14605.
- Imidazole-4-acetaldehyde <=> Imidazole-4-acetate. Imidazole-4-acetaldehyde + NAD+ + H2O <=> Imidazole-4-acetate + NADH + H+ (R04065, EC 1.2.1.3). Catalysed by aldehyde dehydrogenase (NAD+): LSQ66_01920.
- Arachidonate <=> Phosphatidylcholine. Phosphatidylcholine + H2O <=> 1-Acyl-sn-glycero-3-phosphocholine + Arachidonate (R01317, EC 3.1.1.4). Catalysed by phospholipase A1/A2: LSQ66_09160.
- Nicotinamide-beta-riboside <=> Nicotinamide. Nicotinamide-beta-riboside + Orthophosphate <=> Nicotinamide + alpha-D-Ribose 1-phosphate (R02294, EC 2.4.2.1). Catalysed by purine-nucleoside phosphorylase: xapA.
- Nicotinamide-beta-riboside <=> Nicotinamide D-ribonucleotide. Nicotinamide D-ribonucleotide + H2O <=> Nicotinamide-beta-riboside + Orthophosphate (R02323, EC 3.1.3.5). Catalysed by 5'-nucleotidase: LSQ66_01825; 5'/3'-nucleotidase: surE.
- Nicotinamide D-ribonucleotide <=> NAD+. NAD+ + H2O <=> AMP + Nicotinamide D-ribonucleotide (R00103, EC 3.6.1.22). Catalysed by NAD+ diphosphatase: nudC.
- Nicotinamide D-ribonucleotide <=> NAD+. ATP + Nicotinamide D-ribonucleotide <=> Diphosphate + NAD+ (R00137, EC 2.7.7.18). Catalysed by nicotinate-nucleotide adenylyltransferase: nadD.
- Nicotinamide D-ribonucleotide <=> Nicotinate D-ribonucleotide. Nicotinamide D-ribonucleotide + H2O <=> Nicotinate D-ribonucleotide + Ammonia (R02322, EC 3.5.1.42). Catalysed by nicotinamide-nucleotide amidase: LSQ66_18675.
- Deoxycytidine <=> Deoxyuridine. Deoxycytidine + H2O <=> Deoxyuridine + Ammonia (R02485, EC 3.5.4.5). Catalysed by cytidine deaminase: LSQ66_01930.
- Deoxyuridine <=> dUMP. ATP + Deoxyuridine <=> ADP + dUMP (R02099, EC 2.7.1.21). Catalysed by thymidine kinase: LSQ66_07720.
- Deoxyuridine <=> dUMP. dUMP + H2O <=> Deoxyuridine + Orthophosphate (R02102, EC 3.1.3.5, 3.1.3.89). Catalysed by 5'-nucleotidase: LSQ66_01825; 5'/3'-nucleotidase: surE; 5'-nucleotidase: LSQ66_11265.
- Deoxyuridine <=> Uracil. Deoxyuridine + Orthophosphate <=> Uracil + 2-Deoxy-D-ribose 1-phosphate (R02484, EC 2.4.2.4, 2.4.2.1). Catalysed by thymidine phosphorylase: deoA; purine-nucleoside phosphorylase: xapA.
- (R)-Lactaldehyde <=> Methylglyoxal. (R)-Lactaldehyde + NAD+ <=> Methylglyoxal + NADH + H+ (R02527, EC 1.1.1.79). Catalysed by glyoxylate/hydroxypyruvate reductase: LSQ66_22320.
- (R)-S-Lactoylglutathione <=> Methylglyoxal. (R)-S-Lactoylglutathione <=> Glutathione + Methylglyoxal (R02530, EC 4.4.1.5). Catalysed by lactoylglutathione lyase: gloA (LSQ66_19185).
- beta-D-Fructose 6-phosphate <=> alpha-D-Glucose 6-phosphate. alpha-D-Glucose 6-phosphate <=> beta-D-Fructose 6-phosphate (R02740, EC 5.3.1.9). Catalysed by glucose-6-phosphate isomerase: pgi.
- 2-Deoxy-D-ribose 1-phosphate <=> 2-Deoxy-D-ribose 5-phosphate (R02749, EC 5.4.2.7). Catalysed by phosphopentomutase: LSQ66_01910.
- 2-Deoxy-D-ribose 5-phosphate <=> D-Glyceraldehyde 3-phosphate. 2-Deoxy-D-ribose 5-phosphate <=> D-Glyceraldehyde 3-phosphate + Acetaldehyde (R01066, EC 4.1.2.4). Catalysed by deoxyribose-phosphate aldolase: deoC (LSQ66_01915).
- 2-Deoxy-D-ribose 5-phosphate <=> Deoxyribose. 2-Deoxy-D-ribose 5-phosphate + ADP <=> Deoxyribose + ATP (R02750, EC 2.7.1.15). Catalysed by ribokinase: rbsK.
- 3-Oxoacyl-[acyl-carrier protein] <=> (3R)-3-Hydroxyacyl-[acyl-carrier protein]. (3R)-3-Hydroxyacyl-[acyl-carrier protein] + NADP+ <=> 3-Oxoacyl-[acyl-carrier protein] + NADPH + H+ (R02767, EC 1.1.1.100). Catalysed by 3-oxoacyl-[acyl-carrier protein] reductase: LSQ66_03700, LSQ66_04470, LSQ66_06730, fabG.
- (3R)-3-Hydroxyacyl-[acyl-carrier protein] <=> trans-2,3-Dehydroacyl-[acyl-carrier protein]. (3R)-3-Hydroxyacyl-[acyl-carrier protein] <=> trans-2,3-Dehydroacyl-[acyl-carrier protein] + H2O (R10208, EC 4.2.1.59). Catalysed by 3-hydroxyacyl-[acyl-carrier-protein] dehydratase: fabZ.
- UDP-N-acetylmuramoyl-L-alanine <=> UDP-N-acetylmuramoyl-L-alanyl-D-glutamate. ATP + UDP-N-acetylmuramoyl-L-alanine + D-Glutamate <=> ADP + Orthophosphate + UDP-N-acetylmuramoyl-L-alanyl-D-glutamate (R02783, EC 6.3.2.9). Catalysed by UDP-N-acetylmuramoylalanine--D-glutamate ligase: murD (LSQ66_01580).
- UDP-N-acetylmuramoyl-L-alanyl-gamma-D-glutamyl-L-lysine <=> UDPMurNAc(oyl-L-Ala-D-gamma-Glu-L-Lys-D-Ala-D-Ala). ATP + UDP-N-acetylmuramoyl-L-alanyl-gamma-D-glutamyl-L-lysine + D-Alanyl-D-alanine <=> ADP + Orthophosphate + UDPMurNAc(oyl-L-Ala-D-gamma-Glu-L-Lys-D-Ala-D-Ala) (R04573, EC 6.3.2.10). Catalysed by UDP-N-acetylmuramoyl-tripeptide--D-alanyl-D-alanine ligase: murF.
- UDPMurNAc(oyl-L-Ala-D-gamma-Glu-L-Lys-D-Ala-D-Ala) <=> MurAc(oyl-L-Ala-D-gamma-Glu-L-Lys-D-Ala-D-Ala)-diphospho-undecaprenol. UDPMurNAc(oyl-L-Ala-D-gamma-Glu-L-Lys-D-Ala-D-Ala) + di-trans,poly-cis-Undecaprenyl phosphate <=> UMP + MurAc(oyl-L-Ala-D-gamma-Glu-L-Lys-D-Ala-D-Ala)-diphospho-undecaprenol (R05629, EC 2.7.8.13). Catalysed by phospho-N-acetylmuramoyl-pentapeptide-transferase: mraY.
- MurAc(oyl-L-Ala-D-gamma-Glu-L-Lys-D-Ala-D-Ala)-diphospho-undecaprenol <=> Undecaprenyl-diphospho-N-acetylmuramoyl-(N-acetylglucosamine)-L-alanyl-gamma-D-glutamyl-L-lysyl-D-alanyl-D-alanine. MurAc(oyl-L-Ala-D-gamma-Glu-L-Lys-D-Ala-D-Ala)-diphospho-undecaprenol + UDP-N-acetyl-alpha-D-glucosamine <=> Undecaprenyl-diphospho-N-acetylmuramoyl-(N-acetylglucosamine)-L-alanyl-gamma-D-glutamyl-L-lysyl-D-alanyl-D-alanine + UDP (R05662, EC 2.4.1.227). Catalysed by UDP-N-acetylglucosamine--N-acetylmuramyl-(pentapeptide) pyrophosphoryl-undecaprenol N-acetylglucosamine transferase: murG.
- XTP <=> Xanthosine 5'-phosphate. XTP + H2O <=> Xanthosine 5'-phosphate + Diphosphate (R02720, EC 3.6.1.66). Catalysed by XTP/dITP diphosphohydrolase: rdgB.
- Pantetheine <=> Pantetheine 4'-phosphate. ATP + Pantetheine <=> ADP + Pantetheine 4'-phosphate (R02971, EC 2.7.1.33). Catalysed by type III pantothenate kinase: LSQ66_00660.
- Leukotriene B4 <=> Leukotriene A4. Leukotriene A4 + H2O <=> Leukotriene B4 (R03057, EC 3.3.2.6). Catalysed by leukotriene-A4 hydrolase: LSQ66_23415.
- UDP-N-acetylmuramoyl-L-alanine <=> UDP-N-acetylmuramate. ATP + UDP-N-acetylmuramate + L-Alanine <=> ADP + Orthophosphate + UDP-N-acetylmuramoyl-L-alanine (R03193, EC 6.3.2.8). Catalysed by UDP-N-acetylmuramate--alanine ligase: murC (LSQ66_01595).
- 4-Trimethylammoniobutanal <=> 4-Trimethylammoniobutanoate. 4-Trimethylammoniobutanal + NAD+ + H2O <=> 4-Trimethylammoniobutanoate + NADH + H+ (R03283, EC 1.2.1.3). Catalysed by aldehyde dehydrogenase (NAD+): LSQ66_01920.
- 2-Carboxy-2,5-dihydro-5-oxofuran-2-acetate <=> 2-Oxo-2,3-dihydrofuran-5-acetate. 2-Carboxy-2,5-dihydro-5-oxofuran-2-acetate <=> 2-Oxo-2,3-dihydrofuran-5-acetate + CO2 (R03470, EC 4.1.1.44). Catalysed by 4-carboxymuconolactone decarboxylase: LSQ66_10070, LSQ66_18315.
- 2',3'-Cyclic AMP <=> 3'-AMP. 2',3'-Cyclic AMP + H2O <=> 3'-AMP (R03537, EC 3.1.4.16). Catalysed by 2',3'-cyclic-nucleotide 2'-phosphodiesterase / 3'-nucleotidase: LSQ66_08080.
- 3'-AMP <=> Adenosine. 3'-AMP + H2O <=> Adenosine + Orthophosphate (R01562, EC 3.1.3.6). Catalysed by 2',3'-cyclic-nucleotide 2'-phosphodiesterase / 3'-nucleotidase: LSQ66_08080; 5'/3'-nucleotidase: surE.
- 2',3'-Cyclic UMP <=> 3'-UMP. 2',3'-Cyclic UMP + H2O <=> 3'-UMP (R03538, EC 3.1.4.16). Catalysed by 2',3'-cyclic-nucleotide 2'-phosphodiesterase / 3'-nucleotidase: LSQ66_08080.
- 3'-UMP <=> Uridine. 3'-UMP + H2O <=> Uridine + Orthophosphate (R01877, EC 3.1.3.6). Catalysed by 2',3'-cyclic-nucleotide 2'-phosphodiesterase / 3'-nucleotidase: LSQ66_08080; 5'/3'-nucleotidase: surE.
- Carbamate <=> Carbamoyl phosphate. ATP + Carbamate <=> ADP + Carbamoyl phosphate (R01395, EC 6.3.5.5). Catalysed by carbamoyl-phosphate synthase large subunit: carB; carbamoyl-phosphate synthase small subunit: carA.
- Hydrogen selenide <=> Selenophosphoric acid. ATP + Hydrogen selenide + H2O <=> AMP + Selenophosphoric acid + Orthophosphate (R03595, EC 2.7.9.3). Catalysed by selenide, water dikinase: selD (LSQ66_06075).
- Linoleate <=> Phosphatidylcholine. Phosphatidylcholine + H2O <=> 1-Acyl-sn-glycero-3-phosphocholine + Linoleate (R07064, EC 3.1.1.4). Catalysed by phospholipase A1/A2: LSQ66_09160.
- Glutaminyl-tRNA <=> L-Glutamine. ATP + L-Glutamine + tRNA(Gln) <=> AMP + Diphosphate + Glutaminyl-tRNA (R03652, EC 6.1.1.18). Catalysed by glutaminyl-tRNA synthetase: LSQ66_02985.
- Phylloquinone <=> Phylloquinol. Phylloquinone + NADH + H+ <=> Phylloquinol + NAD+ (R03816, EC 1.6.5.2). Catalysed by NAD(P)H dehydrogenase (quinone): LSQ66_24115; NAD(P)H dehydrogenase (quinone): wrbA.
- Glutaminyl-tRNA <=> L-Glutamyl-tRNA(Gln). Glutaminyl-tRNA + L-Glutamate + Orthophosphate + ADP <=> L-Glutamyl-tRNA(Gln) + L-Glutamine + ATP + H2O (R03905, EC 6.3.5.7). Catalysed by aspartyl-tRNA(Asn)/glutamyl-tRNA(Gln) amidotransferase subunit A: gatA (LSQ66_00605), LSQ66_16190; aspartyl-tRNA(Asn)/glutamyl-tRNA(Gln) amidotransferase subunit B: gatB (LSQ66_00600); aspartyl-tRNA(Asn)/glutamyl-tRNA(Gln) amidotransferase subunit C: gatC (LSQ66_00610).
- 2',3'-Cyclic CMP <=> 3'-CMP. 2',3'-Cyclic CMP + H2O <=> 3'-CMP (R03929, EC 3.1.4.16). Catalysed by 2',3'-cyclic-nucleotide 2'-phosphodiesterase / 3'-nucleotidase: LSQ66_08080.
- 3'-CMP <=> Cytidine. 3'-CMP + H2O <=> Cytidine + Orthophosphate (R02370, EC 3.1.3.6). Catalysed by 2',3'-cyclic-nucleotide 2'-phosphodiesterase / 3'-nucleotidase: LSQ66_08080; 5'/3'-nucleotidase: surE.
- 3-Hydroxyisovaleryl-CoA <=> 3-Methylcrotonyl-CoA. 3-Hydroxyisovaleryl-CoA <=> 3-Methylcrotonyl-CoA + H2O (R04137, EC 4.2.1.17). Catalysed by 3-hydroxyacyl-CoA dehydrogenase / enoyl-CoA hydratase / 3-hydroxybutyryl-CoA epimerase: LSQ66_02045.
- alpha-D-Galactosyl-(1->4)-beta-D-galactosyl-(1->4)-beta-D-glucosyl-(1<->1)-ceramide <=> Lactosylceramide. alpha-D-Galactosyl-(1->4)-beta-D-galactosyl-(1->4)-beta-D-glucosyl-(1<->1)-ceramide + H2O <=> D-Galactose + Lactosylceramide (R03618, EC 3.2.1.22). Catalysed by alpha-galactosidase: LSQ66_08460.
- (2S,3S)-3-Hydroxy-2-methylbutanoyl-CoA <=> 2-Methylacetoacetyl-CoA. (2S,3S)-3-Hydroxy-2-methylbutanoyl-CoA + NAD+ <=> 2-Methylacetoacetyl-CoA + NADH + H+ (R04203, EC 1.1.1.35). Catalysed by 3-hydroxyacyl-CoA dehydrogenase / enoyl-CoA hydratase / 3-hydroxybutyryl-CoA epimerase: LSQ66_02045.
- (2S,3S)-3-Hydroxy-2-methylbutanoyl-CoA <=> 2-Methylbut-2-enoyl-CoA. (2S,3S)-3-Hydroxy-2-methylbutanoyl-CoA <=> 2-Methylbut-2-enoyl-CoA + H2O (R04204, EC 4.2.1.17). Catalysed by 3-hydroxyacyl-CoA dehydrogenase / enoyl-CoA hydratase / 3-hydroxybutyryl-CoA epimerase: LSQ66_02045.
- 2-Methylbut-2-enoyl-CoA <=> (S)-2-Methylbutanoyl-CoA. (S)-2-Methylbutanoyl-CoA + Acceptor <=> 2-Methylbut-2-enoyl-CoA + Reduced acceptor (R03172, EC 1.3.8.1, 1.3.8.7). Catalysed by butyryl-CoA dehydrogenase: LSQ66_22495; acyl-CoA dehydrogenase: LSQ66_03835, LSQ66_05925.
- 5-Hydroxyindoleacetaldehyde <=> 5-Hydroxyindoleacetate. 5-Hydroxyindoleacetaldehyde + NAD+ + H2O <=> 5-Hydroxyindoleacetate + H+ + NADH (R04903, EC 1.2.1.3). Catalysed by aldehyde dehydrogenase (NAD+): LSQ66_01920.
- L-Selenocystathionine <=> Selenohomocysteine. L-Selenocystathionine + H2O <=> Selenohomocysteine + Ammonia + Pyruvate (R04941, EC 4.4.1.13). Catalysed by cysteine-S-conjugate beta-lyase: LSQ66_08000.
- Selenohomocysteine <=> L-Selenomethionine. Selenohomocysteine + 5-Methyltetrahydropteroyltri-L-glutamate <=> L-Selenomethionine + Tetrahydropteroyltri-L-glutamate (R09365, EC 2.1.1.13, 2.1.1.14). Catalysed by 5-methyltetrahydrofolate--homocysteine methyltransferase: metH; 5-methyltetrahydropteroyltriglutamate--homocysteine methyltransferase: metE.
- L-Selenomethionine <=> Selenomethionyl-tRNA(Met). ATP + L-Selenomethionine + tRNA(Met) <=> AMP + Diphosphate + Selenomethionyl-tRNA(Met) (R04773, EC 6.1.1.10). Catalysed by methionyl-tRNA synthetase: metG (LSQ66_12625).
- D-Urobilinogen <=> Bilirubin beta-diglucuronide. Bilirubin beta-diglucuronide + 2 H2O + 3 Reduced acceptor <=> D-Urobilinogen + 2 D-Glucuronate + 3 Acceptor (R04979, EC 3.2.1.31). Catalysed by beta-glucuronidase: LSQ66_19345.
- 2',3'-Cyclic GMP <=> Guanosine 3'-phosphate. 2',3'-Cyclic GMP + H2O <=> Guanosine 3'-phosphate (R05135, EC 3.1.4.16). Catalysed by 2',3'-cyclic-nucleotide 2'-phosphodiesterase / 3'-nucleotidase: LSQ66_08080.
- Guanosine 3'-phosphate <=> Guanosine. Guanosine 3'-phosphate + H2O <=> Guanosine + Orthophosphate (R02148, EC 3.1.3.6). Catalysed by 2',3'-cyclic-nucleotide 2'-phosphodiesterase / 3'-nucleotidase: LSQ66_08080; 5'/3'-nucleotidase: surE.
- trans-3-Chloroacrylic acid <=> trans-3-Chloroallyl aldehyde. trans-3-Chloroallyl aldehyde + H2O <=> trans-3-Chloroacrylic acid + 2 H+ (R05237, EC 1.2.1.3). Catalysed by aldehyde dehydrogenase (NAD+): LSQ66_01920.
- trans-3-Chloroallyl aldehyde <=> trans-3-Chloro-2-propene-1-ol. trans-3-Chloro-2-propene-1-ol + NAD+ <=> trans-3-Chloroallyl aldehyde + NADH + H+ (R05233, EC 1.1.1.1). Catalysed by S-(hydroxymethyl)glutathione dehydrogenase / alcohol dehydrogenase: LSQ66_01060, LSQ66_23015.
- cis-3-Chloroacrylic acid <=> cis-3-Chloroallyl aldehyde. cis-3-Chloroallyl aldehyde + H2O <=> cis-3-Chloroacrylic acid + 2 H+ (R05238, EC 1.2.1.3). Catalysed by aldehyde dehydrogenase (NAD+): LSQ66_01920.
- cis-3-Chloroallyl aldehyde <=> cis-3-Chloro-2-propene-1-ol. cis-3-Chloro-2-propene-1-ol + NAD+ <=> cis-3-Chloroallyl aldehyde + NADH + H+ (R05234, EC 1.1.1.1). Catalysed by S-(hydroxymethyl)glutathione dehydrogenase / alcohol dehydrogenase: LSQ66_01060, LSQ66_23015.
- Chloroacetic acid <=> Chloroacetaldehyde. Chloroacetaldehyde + NAD+ + H2O <=> Chloroacetic acid + NADH + H+ (R05286, EC 1.2.1.3). Catalysed by aldehyde dehydrogenase (NAD+): LSQ66_01920.
- Chloroacetic acid <=> Glycolate. Chloroacetic acid + H2O <=> Glycolate + Hydrochloric acid (R05287, EC 3.8.1.2). Catalysed by 2-haloacid dehalogenase: LSQ66_05585.
- Adipyl-CoA <=> 5-Carboxy-2-pentenoyl-CoA. Adipyl-CoA + FAD <=> 5-Carboxy-2-pentenoyl-CoA + FADH2 (R06943, EC 1.3.99.-). Catalysed by acyl-CoA dehydrogenase: LSQ66_11455.
- cis-2-Chloro-4-carboxymethylenebut-2-en-1,4-olide <=> 2-Chloromaleylacetate. cis-2-Chloro-4-carboxymethylenebut-2-en-1,4-olide + H2O <=> 2-Chloromaleylacetate (R05511, EC 3.1.1.45). Catalysed by carboxymethylenebutenolidase: LSQ66_01105, LSQ66_24545.
- D-Galactarate <=> 5-Dehydro-4-deoxy-D-glucarate. D-Galactarate <=> 5-Dehydro-4-deoxy-D-glucarate + H2O (R05608, EC 4.2.1.42). Catalysed by galactarate dehydratase: garD (LSQ66_17590).
- L-Allothreonine <=> Glycine. L-Allothreonine <=> Glycine + Acetaldehyde (R06171, EC 4.1.2.48, 4.1.2.49). Catalysed by threonine aldolase: ltaE; L-allo-threonine aldolase: LSQ66_10955.
- (R,R)-Tartaric acid <=> 2-Hydroxy-3-oxosuccinate. (R,R)-Tartaric acid + NAD+ <=> 2-Hydroxy-3-oxosuccinate + NADH + H+ (R06180, EC 1.1.1.93). Catalysed by tartrate dehydrogenase/decarboxylase / D-malate dehydrogenase: LSQ66_20745.
- 1-(1-Alkenyl)-sn-glycero-3-phosphoethanolamine <=> O-1-Alk-1-enyl-2-acyl-sn-glycero-3-phosphoethanolamine. O-1-Alk-1-enyl-2-acyl-sn-glycero-3-phosphoethanolamine + H2O <=> 1-(1-Alkenyl)-sn-glycero-3-phosphoethanolamine + Carboxylate (R07379, EC 3.1.1.4). Catalysed by phospholipase A1/A2: LSQ66_09160.
- 4-Fluoromuconolactone <=> 2-Maleylacetate. 4-Fluoromuconolactone + H2O <=> 2-Maleylacetate + Hydrofluoric acid (R08121, EC 3.1.1.45). Catalysed by carboxymethylenebutenolidase: LSQ66_01105, LSQ66_24545.
- Linamarin <=> Acetone cyanohydrin. Linamarin + H2O <=> Acetone cyanohydrin + beta-D-Glucose (R10040, EC 3.2.1.21). Catalysed by beta-glucosidase: LSQ66_03600, LSQ66_10120, LSQ66_12130, LSQ66_19340, LSQ66_19620; beta-glucosidase: LSQ66_07970, LSQ66_16260, LSQ66_19625.
- L-Allothreonine <=> L-2-Amino-3-oxobutanoic acid. L-Allothreonine + NADP+ <=> L-2-Amino-3-oxobutanoic acid + NADPH + H+ (R10851, EC 1.1.1.381). Catalysed by 3-hydroxy acid dehydrogenase / malonic semialdehyde reductase: LSQ66_04760.
- (S)-2-Aminobutanoate <=> 2-Oxobutanoate. (S)-2-Aminobutanoate + 2-Oxoglutarate <=> 2-Oxobutanoate + L-Glutamate (R10991, EC 2.6.1.42). Catalysed by branched-chain amino acid aminotransferase: LSQ66_05055.
- (S)-2-Aminobutanoate <=> gamma-L-Glutamyl-L-2-aminobutyrate. ATP + L-Glutamate + (S)-2-Aminobutanoate <=> ADP + Orthophosphate + gamma-L-Glutamyl-L-2-aminobutyrate (R10993, EC 6.3.2.2). Catalysed by glutamate---cysteine ligase: gshA.
- gamma-L-Glutamyl-L-2-aminobutyrate <=> Ophthalmate. ATP + gamma-L-Glutamyl-L-2-aminobutyrate + Glycine <=> ADP + Orthophosphate + Ophthalmate (R10994, EC 6.3.2.3). Catalysed by glutathione synthase: gshB.
- H. pylori KDO2-lipid IVA <=> Stearoyl-KDO2-lipid IVA. Octadecanoyl-[acyl-carrier protein] + H. pylori KDO2-lipid IVA <=> Stearoyl-KDO2-lipid IVA + Acyl-carrier protein (R12193, EC 2.3.1.-). Catalysed by Kdo2-lipid IVA lauroyltransferase/acyltransferase: LSQ66_20445, LSQ66_20450.
- Acyl-[acyl-carrier protein] <=> Acyl phosphate. Acyl-[acyl-carrier protein] + Orthophosphate <=> Acyl phosphate + Acyl-carrier protein (R12240, EC 2.3.1.274). Catalysed by phosphate acyltransferase: plsX (LSQ66_12355).
- Daidzin <=> Daidzein. Daidzin + H2O <=> Daidzein + beta-D-Glucose (R13051, EC 3.2.1.21). Catalysed by beta-glucosidase: LSQ66_03600, LSQ66_10120, LSQ66_12130, LSQ66_19340, LSQ66_19620; beta-glucosidase: LSQ66_07970, LSQ66_16260, LSQ66_19625.
- Acyl-[acyl-carrier protein] + Malonyl-[acyl-carrier protein] <=> 3-Oxoacyl-[acyl-carrier protein] + CO2 + Acyl-carrier protein (R02768, EC 2.3.1.179). Catalysed by 3-oxoacyl-[acyl-carrier-protein] synthase II: fabF.

Other genes on the map:
- ccoN (LSQ66_22150): cytochrome-c oxidase, cbb3-type subunit I [K00404; EC 7.1.1.9]
- ccoO (LSQ66_22145): cytochrome-c oxidase, cbb3-type subunit II [K00405]
- ccoP (LSQ66_22135): cytochrome-c oxidase, cbb3-type subunit III [K00406]
- LSQ66_22140: cbb3-type cytochrome c oxidase subunit 3 [K00407]
- petA (LSQ66_20720): ubiquinol-cytochrome c reductase iron-sulfur subunit [K00411; EC 7.1.1.8]
- LSQ66_20715: cytochrome bc complex cytochrome b subunit [K00412]
- LSQ66_20710: cytochrome c1 [K00413]
- LSQ66_10270: fatty acid desaturase [K00507; EC 1.14.19.1]
- LSQ66_16140: fatty acid desaturase [K00507; EC 1.14.19.1]
- atpB (LSQ66_21690): F0F1 ATP synthase subunit A [K02108]
- LSQ66_21680: F0F1 ATP synthase subunit B [K02109]
- atpE (LSQ66_21685): F0F1 ATP synthase subunit C [K02110]
- atpA (LSQ66_21670): F0F1 ATP synthase subunit alpha [K02111; EC 7.1.2.2, 7.2.2.1]
- atpD (LSQ66_21660): F0F1 ATP synthase subunit beta [K02112; EC 7.1.2.2, 7.2.2.1]
- LSQ66_21675: F0F1 ATP synthase subunit delta [K02113]
- LSQ66_21655: F0F1 ATP synthase subunit epsilon [K02114]
- atpG (LSQ66_21665): F0F1 ATP synthase subunit gamma [K02115]
- LSQ66_01320: cytochrome c oxidase assembly protein [K02258]
- ctaD (LSQ66_01310): cytochrome c oxidase subunit I [K02274; EC 7.1.1.9]
- ctaD (LSQ66_12555): cytochrome c oxidase subunit I [K02274; EC 7.1.1.9]
- LSQ66_16920: cbb3-type cytochrome c oxidase subunit I [K02274; EC 7.1.1.9]
- coxB (LSQ66_01305): cytochrome c oxidase subunit II [K02275; EC 7.1.1.9]
- coxB (LSQ66_09495): cytochrome c oxidase subunit II [K02275; EC 7.1.1.9]
- LSQ66_12560: cytochrome c oxidase subunit II [K02275; EC 7.1.1.9]
- LSQ66_16915: cytochrome C oxidase subunit II [K02275; EC 7.1.1.9]
- LSQ66_01330: cytochrome c oxidase subunit 3 [K02276; EC 7.1.1.9]
- LSQ66_12545: heme-copper oxidase subunit III family protein [K02276; EC 7.1.1.9]
- LSQ66_12550: cytochrome c oxidase subunit 3 [K02276; EC 7.1.1.9]
- LSQ66_12540: cytochrome C oxidase subunit IV family protein [K02277; EC 7.1.1.9]
- cyoC (LSQ66_09635): cytochrome o ubiquinol oxidase subunit III [K02299]
- cyoD (LSQ66_09630): cytochrome o ubiquinol oxidase subunit IV [K02300]
- waaC (LSQ66_17740): lipopolysaccharide heptosyltransferase I [K02841; EC 2.4.99.23]
- waaF (LSQ66_16930): lipopolysaccharide heptosyltransferase II [K02843; EC 2.4.99.24]
- LSQ66_16935: O-antigen ligase family protein [K02847; EC 2.4.99.26]
- LSQ66_01560: penicillin-binding protein 2 [K03587; EC 3.4.16.4]
- mtgA (LSQ66_17880): monofunctional biosynthetic peptidoglycan transglycosylase [K03814; EC 2.4.99.28]
- LSQ66_07095: NAD(P)/FAD-dependent oxidoreductase [K03885; EC 1.6.5.9]
- LSQ66_08045: PBP1A family penicillin-binding protein [K05366; EC 2.4.99.28, 3.4.16.4]
- LSQ66_23925: penicillin-binding protein 1A [K05366; EC 2.4.99.28, 3.4.16.4]
- mrdA (LSQ66_00630): penicillin-binding protein 2 [K05515; EC 3.4.16.4]
- LSQ66_20190: D-alanyl-D-alanine carboxypeptidase [K07258; EC 3.4.16.4]
- LSQ66_22430: D-alanyl-D-alanine carboxypeptidase [K07259; EC 3.4.16.4, 3.4.21.-]
- LSQ66_01850: c-type cytochrome [K08738]
- LSQ66_16325: c-type cytochrome [K08738]
- LSQ66_18345: cache domain-containing protein [K08738]
- LSQ66_21990: c-type cytochrome [K08738]
- ctaD (LSQ66_09490): cytochrome c oxidase subunit I [K15408; EC 7.1.1.9]
- LSQ66_21980: SCP2 sterol-binding domain-containing protein [K24843]

Modules complete in this genome:
- Valine/isoleucine biosynthesis, pyruvate => valine / 2-oxobutanoate => isoleucine (M00019)
- Serine biosynthesis, glycerate-3P => serine (M00020)
- Cysteine biosynthesis, serine => cysteine (M00021)
- Shikimate pathway, phosphoenolpyruvate + erythrose-4P => chorismate (M00022)
- Tryptophan biosynthesis, chorismate => tryptophan (M00023)
- Phenylalanine biosynthesis, chorismate => phenylpyruvate => phenylalanine (M00024)
- Tyrosine biosynthesis, chorismate => HPP => tyrosine (M00025)
- Riboflavin biosynthesis, plants and bacteria, GTP => riboflavin/FMN/FAD (M00125)
- Tetrahydrofolate biosynthesis, GTP => THF (M00126)
- Histidine biosynthesis, PRPP => histidine (M00026)
- Pyrimidine degradation, uracil => beta-alanine, thymine => 3-aminoisobutanoate (M00046)
- De novo purine biosynthesis, PRPP + glutamine => IMP (M00048)
- Adenine ribonucleotide biosynthesis, IMP => ADP,ATP (M00049)
- Guanine ribonucleotide biosynthesis, IMP => GDP,GTP (M00050)
- Pyrimidine ribonucleotide biosynthesis, UMP => UDP/UTP,CDP/CTP (M00052)
- Cytochrome c oxidase, cbb3-type (M00156)
- Deoxyribonucleotide biosynthesis, ADP/GDP/CDP/UDP => dATP/dGTP/dCTP/dUTP (M00053)
- Leucine degradation, leucine => acetoacetate + acetyl-CoA (M00036)
- beta-Oxidation, acyl-CoA synthesis (M00086)
- CMP-KDO biosynthesis, ribulose-5P => CMP-KDO (M00063)
- Histidine degradation, histidine => N-formiminoglutamate => glutamate (M00045)
- NADH:quinone oxidoreductase, prokaryotes (M00144)
- Succinate dehydrogenase, prokaryotes (M00149)
- Citrate cycle, first carbon oxidation, oxaloacetate => 2-oxoglutarate (M00010)
- Citrate cycle, second carbon oxidation, 2-oxoglutarate => oxaloacetate (M00011)
- Glyoxylate cycle (M00012)
- Glycolysis, core module involving three-carbon compounds (M00002)
- Gluconeogenesis, oxaloacetate => fructose-6P (M00003)
- PRPP biosynthesis, ribose-5P => PRPP (M00005)
- Glycolysis (Embden-Meyerhof pathway), glucose => pyruvate (M00001)
- NAD biosynthesis, aspartate => quinolinate => NAD (M00115)
- Ubiquinone biosynthesis, prokaryotes, chorismate (+ polyprenyl-PP) => ubiquinol (M00117)
- Glutathione biosynthesis, glutamate => glutathione (M00118)
- Pentose phosphate pathway, non-oxidative phase, fructose-6P => ribose-5P (M00007)
- Entner-Doudoroff pathway, glucose-6P => glyceraldehyde-3P + pyruvate (M00008)
- Citrate cycle (TCA cycle, Krebs cycle) (M00009)
- Proline biosynthesis, glutamate => proline (M00015)
- Lysine biosynthesis, succinyl-DAP pathway, aspartate => lysine (M00016)
- Threonine biosynthesis, aspartate => homoserine => threonine (M00018)
- Coenzyme A biosynthesis, pantothenate => CoA (M00120)
- Heme biosynthesis, plants and bacteria, glutamate => heme (M00121)
- Cobalamin biosynthesis, cobyrinate a,c-diamide => cobalamin (M00122)
- Biotin biosynthesis, pimeloyl-ACP/CoA => biotin (M00123)
- Cytochrome bc1 complex respiratory unit (M00151)
- Cytochrome c oxidase, prokaryotes (M00155)
- UDP-Glc biosynthesis, Glc => UDP-Glc (M00549)
- Galactonate degradation, De Ley-Doudoroff pathway, galactonate => glycerate-3P (M00552)
- Glycine cleavage system (M00621)
- Galactose degradation, Leloir pathway, galactose => alpha-D-glucose-1P (M00632)
- Cytochrome o ubiquinol oxidase (M00417)
- UDP-Gal biosynthesis, Gal => UDP-Gal (M00554)
- Sulfur oxidation, SOX system, thiosulfate => sulfate (M00595)
- Isoleucine biosynthesis, threonine => 2-oxobutanoate => isoleucine (M00570)
- F-type ATPase, prokaryotes and chloroplasts (M00157)
- Leucine biosynthesis, 2-oxoisovalerate => 2-oxoisocaproate (M00432)
- Fatty acid biosynthesis, initiation (M00082)
- Fatty acid biosynthesis, elongation (M00083)
- CAM (Crassulacean acid metabolism), dark (M00168)
- Pyruvate oxidation, pyruvate => acetyl-CoA (M00307)
- beta-Oxidation (M00087)
- Phosphatidylethanolamine (PE) biosynthesis, PA => PS => PE (M00093)
- Arginine biosynthesis, ornithine => arginine (M00844)
- dTDP-L-Rha biosynthesis, Glc-1P => dTDP-L-Rha (M00793)
- Arginine succinyltransferase pathway, arginine => glutamate (M00879)
- Lipoic acid biosynthesis, plants and bacteria, octanoyl-ACP => dihydrolipoyl-E2/H (M00881)
- Molybdenum cofactor biosynthesis, GTP => molybdenum cofactor (M00880)
- Pyrimidine deoxyribonucleotide biosynthesis, UDP => dTTP (M00938)
- Hydroxyproline degradation, trans-4-hydroxy-L-proline => 2-oxoglutarate (M00948)
- Proline degradation, proline => glutamate (M00970)
- Guanine ribonucleotide degradation, GMP => Urate (M00959)
- UDP-GlcNAc biosynthesis, prokaryotes, Fru-6P => UDP-GlcNAc (M00909)
- Adenine ribonucleotide degradation, AMP => Urate (M00958)
- Ubiquinone biosynthesis, O2-independent, prokaryotes, chorismate (+ polyprenyl-PP) => ubiquinol (M00989)
- UDP-MurNAc biosynthesis, Fru-6P => UDP-MurNAc (M00995)
- UDP-GalNAcA biosynthesis, UDP-GlcNAc => UDP-GalNAcA (M01036)
- PreQ1 biosynthesis, GTP => 7-Aminomethyl-7-deazaguanine (M00988)
- UDP-MurNAc biosynthesis, anhMurNAc => UDP-MurNAc (M00996)
- Sulfide oxidation, sulfide => sulfur (M00985)
- Methylcitrate cycle (M00982)
- GDP-Man biosynthesis, Fru-6P => GDP-Man (M01000)
- GDP-6-deoxy-Tal biosynthesis, GDP-Man => GDP-6-deoxy-Tal (M01019)
- dTDP-Qui4NAc biosynthesis, Glc-1P => dTDP-Qui4NAc (M01026)
